# Novobiocin biosynthesis - Sphingomonas sp. NIC1
KEGG pathway snj00401
Organism: Sphingomonas sp. NIC1 (Prokaryotes > Bacteria > Alphaproteobacteria > Sphingomonas)
The steps and any description are KEGG's general ones. This genome's genes are matched to them by orthology.
Class: Metabolism > Biosynthesis of other secondary metabolites

## Reactions
* L-Tyrosine <=> 3-(4-Hydroxyphenyl)pyruvate. L-Tyrosine + 2-Oxoglutarate <=> 3-(4-Hydroxyphenyl)pyruvate + L-Glutamate (R00734, EC 2.6.1.1, 2.6.1.9). Catalysed by aspartate aminotransferase: A7E77_08345; histidinol-phosphate aminotransferase: A7E77_07430.
* Prephenate => 3-(4-Hydroxyphenyl)pyruvate. Prephenate + NAD+ <=> 3-(4-Hydroxyphenyl)pyruvate + CO2 + NADH + H+ (R01728, EC 1.3.1.12). Catalysed by cyclohexadieny/prephenate dehydrogenase: A7E77_07435.
